One subsystem of output_orthofinder_from_LF82 (PaulineGHG/aucomana), a genome-scale metabolic model of an organism or community that the file does not name: 5 reactions and 4 genes.

1. Aspartate aminotransferase
   L-aspartate + 2-oxoglutarate ⇌ oxaloacetate + L-glutamate  (cytosol)
   Genes: UTI89_C1000

2. Aspartate aminotransferase
   2-oxoglutarate + L-aspartate ⇌ oxaloacetate + L-glutamate  (cytosol)
   Genes: UTI89_C1000

3. Phosphoenolpyruvate carboxykinase [ATP]
   oxaloacetate + ATP → CO2 + phosphoenolpyruvate + ADP  (cytosol)
   Genes: UTI89_C3903

4. Phosphoenolpyruvate carboxylase
   phosphoenolpyruvate + hydrogencarbonate → phosphate + oxaloacetate  (cytosol)
   Genes: UTI89_C4547

5. Carbonic anhydrase 2
   hydrogencarbonate + H+ ⇌ CO2 + H2O  (cytosol)
   Genes: UTI89_C0139

Genes: UTI89_C1000, UTI89_C4547, UTI89_C3903, UTI89_C0139

Subsystem: C4 photosynthetic carbon assimilation cycle, PEPCK type